One subsystem of AGORA 1.03 Ruminococcus sp. SR1/5, a genome-scale metabolic model of Ruminococcus sp. SR1/5: 3 reactions and 7 genes.

- AMP + FAD + 2 H+ + Sulfite ⇌ 5-adenylyl sulfate(2-) + FADH2 in the cytosol. AMP,sulfite:(FAD) oxidoreductase, encoded by 657323.3.peg.2607 and 657323.3.peg.2608.
- ATP + GTP + H2O + sulfate → 5-adenylyl sulfate(2-) + GDP + phosphate + Diphosphate in the cytosol. Sulfate adenyltransferase (EC 2.7.7.4), encoded by 657323.3.peg.2609 and 657323.3.peg.2610.
- H+ + NADPH + Oxidized thioredoxin ⇌ NADP+ + Reduced thioredoxin in the cytosol. Thioredoxin reductase (EC 1.8.1.9), encoded by 657323.3.peg.459 or 657323.3.peg.65 or 657323.3.peg.953.

Genes: 657323.3.peg.2607, 657323.3.peg.2608, 657323.3.peg.2609, 657323.3.peg.2610, 657323.3.peg.459, 657323.3.peg.65, 657323.3.peg.953

Subsystem: Sulfur metabolism